One subsystem of Lactobacillus paracasei subsp. paracasei Lpp229 (Tjmoutinho/Lactobacillus), a genome-scale metabolic model of Lacticaseibacillus paracasei subsp. paracasei Lpp229: 9 reactions and 10 genes.
The model file names no subsystems; reactions are grouped by the subsystem or pathway that their identifiers have in BiGG, VMH, KEGG or MetaCyc, so a group may be only a fragment of its pathway.

reaction | equation | compartment | EC | gene rule | PMID
ATP:(R)-mevalonate 5-phosphotransferase | ATP + Mevalonic acid ⇌ ADP + H+ + 5-phosphomevalonate | cytosol | 2.7.1.36 | 1256197_._3_._peg_._2466 | -
ATP:(R)-5-phosphomevalonate phosphotransferase | ATP + H+ + 5-phosphomevalonate ⇌ ADP + 5-diphosphomevalonate | cytosol | 2.7.4.2 | 1256197_._3_._peg_._1278 | -
ATP:(R)-5-diphosphomevalonate carboxy-lyase (adding ATP; isopentenyl-diphosphate-forming) | ATP + 5-diphosphomevalonate → ADP + Phosphate + CO2 + Isopentenyldiphosphate | cytosol | 4.1.1.33 | 1256197_._3_._peg_._2467 | -
trans,trans-Farnesyl-diphosphate:isopentenyl-diphosphate farnesyltranstransferase | Isopentenyldiphosphate + Farnesyldiphosphate → PPi + H+ + Geranylgeranyl diphosphate | cytosol | 2.5.1.29 | (1256197_._3_._peg_._1195 or 1256197_._3_._peg_._49) or 1256197_._3_._peg_._1194 | -
Isopentenyl-diphosphate delta3-delta2-isomerase | Isopentenyldiphosphate ⇌ DMAPP | cytosol | 5.3.3.2 | 1256197_._3_._peg_._2904 | -
Dimethylallyl-diphosphate:isopentenyl-diphosphate | Isopentenyldiphosphate + DMAPP → PPi + H+ + Geranyldiphosphate | cytosol | 2.5.1.1 | 1256197_._3_._peg_._2038 | -
Geranyl-diphosphate:isopentenyl-diphosphate geranyltrans-transferase | Isopentenyldiphosphate + Geranyldiphosphate → PPi + H+ + Farnesyldiphosphate | cytosol | 2.5.1.10 | 1256197_._3_._peg_._2038 or 1256197_._3_._peg_._2038 | -
Undecaprenyl diphosphate synthase | 8 Isopentenyldiphosphate + Farnesyldiphosphate ⇌ 8 PPi + 8 H+ + Bactoprenyl diphosphate | cytosol | 2.5.1.31 | 1256197_._3_._peg_._1917 | -
(R)-Mevalonate:NAD+ oxidoreductase (CoA-acetylating) | 2 NAD + CoA + Mevalonic acid ⇌ 2 NADH + 2 H+ + HMG-CoA | cytosol | 1.1.1.88 | 1256197_._3_._peg_._1740 | -

Subsystem: Terpenoid backbone biosynthesis